Pathway: Cyanoamino acid metabolism - Providencia stuartii ATCC 33672
KEGG pathway psx00460
Organism: Providencia stuartii ATCC 33672 (Prokaryotes > Bacteria > Enterobacteria > Providencia)
Derived from the reference map by orthology, which does not show that the pathway is active here.
Class: Metabolism > Metabolism of other amino acids

Reactions
* L-Aspartate => L-Asparagine. ATP + L-Aspartate + Ammonia <=> AMP + Diphosphate + L-Asparagine (R00483, EC 6.3.1.1). Catalysed by aspartate--ammonia ligase: asnA (DR96_1145).
* L-Asparagine => L-Aspartate. L-Asparagine + H2O <=> L-Aspartate + Ammonia (R00485, EC 3.5.1.1). Catalysed by L-asparaginase: ansB (DR96_2380), ansA (DR96_3290); L-asparaginase / beta-aspartyl-peptidase: DR96_1516.
* 3-Cyano-L-alanine => gamma-Glutamyl-beta-cyanoalanine. 3-Cyano-L-alanine + L-Glutamate <=> gamma-Glutamyl-beta-cyanoalanine + H2O (R03970, EC 2.3.2.2). Catalysed by gamma-glutamyltranspeptidase / glutathione hydrolase: ggt (DR96_1868).
* 3-Aminopropiononitrile => gamma-Glutamyl-beta-aminopropiononitrile. 3-Aminopropiononitrile + L-Glutamate <=> gamma-Glutamyl-beta-aminopropiononitrile + H2O (R03971, EC 2.3.2.2). Catalysed by gamma-glutamyltranspeptidase / glutathione hydrolase: ggt.
* Glycine <=> L-Serine. 5,10-Methylenetetrahydrofolate + Glycine + H2O <=> Tetrahydrofolate + L-Serine (R00945, EC 2.1.2.1). Catalysed by glycine hydroxymethyltransferase: glyA (DR96_3780).
